One subsystem of Path2Models BMID000000141937, a genome-scale metabolic model of Campylobacter curvus (strain 525.92): 8 reactions and 4 genes.
The model assigns no subsystems; reactions are grouped by the KEGG pathway of their KEGG reaction, so a group may be only a fragment of its pathway. Arrows are two-way because the pipeline did not curate directions.

1. R04777, EC 2.3.1.-
   H(+) + CoA + p-Hydroxyphenylacetylglycine <=> glycine + 4-Hydroxyphenylacetyl-CoA  (intracellular)
   Genes: CCV52592_2150

2. L-tyrosine:2-oxoglutarate aminotransferase, EC 2.6.1.1, 2.6.1.5, 2.6.1.57, 2.6.1.9
   2-oxoglutarate + L-tyrosine zwitterion <=> 3-(4-hydroxyphenyl)pyruvate + L-glutamate  (intracellular)
   Genes: CCV52592_1667

3. L-Tyrosine:oxygen oxidoreductase (deaminating), EC 1.4.3.2
   H(+) + H2O + dioxygen + L-tyrosine zwitterion <=> H(+) + NH4(+) + 3-(4-hydroxyphenyl)pyruvate + hydrogen peroxide  (intracellular)
   Genes: CCV52592_1667

4. L-tyrosine:pyruvate aminotransferase, EC 2.6.1.58
   pyruvate + L-tyrosine zwitterion <=> 3-(4-hydroxyphenyl)pyruvate + L-alanine zwitterion  (intracellular)
   Genes: CCV52592_1667

5. R03943, EC 2.1.1.-
   H(+) + S-adenosyl-L-homocysteine + Hordenine <=> S-adenosyl-L-methionine + N-methyltyraminium  (intracellular)
   Genes: CCV52592_0781

6. 3,4-Dihydroxymandelaldehyde:NAD+ oxidoreductase, EC 1.2.1.3, 1.2.1.5
   H(+) + H(+) + NADH(2-) + 3,4-dihydroxymandelate <=> 3,4-dihydroxymandelaldehyde + H2O + NAD(+)  (intracellular)
   Genes: MetaCyc_GJ9P_926_MONOMER

7. 3,4-Dihydroxyphenylacetaldehyde:NAD+ oxidoreductase, EC 1.2.1.29, 1.2.1.3, 1.2.1.5
   2 H(+) + NADH(2-) + (3,4-dihydroxyphenyl)acetate <=> 3,4-dihydroxyphenylacetaldehyde + H2O + NAD(+)  (intracellular)
   Genes: MetaCyc_GJ9P_926_MONOMER

8. 3-Methoxy-4-hydroxyphenylglycolaldehyde:NAD+ oxidoreductase, EC 1.2.1.3, 1.2.1.5
   2 H(+) + NADH(2-) + vanillylmandelate <=> 3-methoxy-4-hydroxyphenylglycolaldehyde + H2O + NAD(+)  (intracellular)
   Genes: MetaCyc_GJ9P_926_MONOMER

Subsystem: Tyrosine metabolism